Lactobacillus concavus DSM 17758 (Tjmoutinho/Lactobacillus): Primary bile acid biosynthesis
Organism: Lapidilactobacillus concavus DSM 17758
6 reactions and 4 genes.
The model file names no subsystems; reactions are grouped by the subsystem or pathway that their identifiers have in BiGG, VMH, KEGG or MetaCyc, so a group may be only a fragment of its pathway.

reaction | equation | compartment | EC | gene rule | PMID
chenodeoxycholoyltaurine amidohydrolase | H2O + Taurochenodeoxycholate <=> Taurine + Chenodiol | cytosol | 3.5.1.24, 3.5.1.74 | 1423735_._3_._peg_._1379 or 1423735_._3_._peg_._250 | -
Taurocholate amidohydrolase | H2O + Taurocholate <=> Taurine + Cholate | cytosol | 3.5.1.24 | 1423735_._3_._peg_._1379 or 1423735_._3_._peg_._250 | -
Glycocholate amidohydrolase | H2O + Glycocholate <=> Glycine + Cholate | cytosol | 3.5.1.24 | 1423735_._3_._peg_._1379 or 1423735_._3_._peg_._250 | -
Glycochenodeoxycholate amidohydrolase | H2O + Glycochenodeoxycholate <=> Glycine + Chenodiol | cytosol | 3.5.1.24 | 1423735_._3_._peg_._1379 or 1423735_._3_._peg_._250 | -
3alpha,7alpha,12alpha-trihydroxy-5beta-cholanoyl-CoA:propanoyl-CoA C-acyltransferase | Propionyl-CoA + Choloyl-CoA <=> CoA + 3alpha,7alpha,12alpha-Trihydroxy-5beta-24-oxocholestanoyl-CoA | cytosol | 2.3.1.176 | 1423735_._3_._peg_._1492 or 1423735_._3_._peg_._773 | -
Propanoyl-CoA:acetyl-CoA C-acyltransferase | Propionyl-CoA + Chenodeoxycholoyl-CoA <=> CoA + 3alpha,7alpha-Dihydroxy-5beta-24-oxocholestanoyl-CoA | cytosol | 2.3.1.176 | 1423735_._3_._peg_._1492 or 1423735_._3_._peg_._773 | -